# Arginine biosynthesis - Rickettsia canadensis McKiel
KEGG pathway rcm00220
Organism: Rickettsia canadensis McKiel (Prokaryotes > Bacteria > Alphaproteobacteria > Rickettsia)
The steps and any description are KEGG's general ones. This genome's genes are matched to them by orthology.
Class: Metabolism > Amino acid metabolism

[Reactions]
N-Acetyl-L-glutamate => N-Acetyl-L-glutamate 5-phosphate. ATP + N-Acetyl-L-glutamate <=> ADP + N-Acetyl-L-glutamate 5-phosphate (R02649, EC 2.7.2.8). Catalysed by acetylglutamate kinase: A1E_00490.
Ammonia => L-Glutamine. ATP + L-Glutamate + Ammonia <=> ADP + Orthophosphate + L-Glutamine (R00253, EC 6.3.1.2). Catalysed by glutamine synthetase: A1E_02890.
L-Glutamate <=> Ammonia. L-Glutamate + NAD+ + H2O <=> 2-Oxoglutarate + Ammonia + NADH + H+ (R00243, EC 1.4.1.2). Catalysed by glutamate dehydrogenase: A1E_04850.
2-Oxoglutarate => L-Glutamate. L-Aspartate + 2-Oxoglutarate <=> Oxaloacetate + L-Glutamate (R00355, EC 2.6.1.1). Catalysed by aspartate aminotransferase: A1E_00435.
